Organism: Saccharomyces cerevisiae
Category: Metabolic

## Summary
The biosynthesis of cardiolipin (CL) begins in the endoplasmic reticulum. Glycerone phosphate interacts with an NADPH resulting in the release of NADP and glycerol 3-phosphate. Glycerol 3-phosphate reacts with glycerol-3-phosphate O-acyltransferase resulting in the release of 1-acyl-sn-glycerol 3-phosphate (lysophosphatidic acid or LysoPA). The resulting compound reacts with an acyl-CoA via lysophosphatidate acyltransferase, resulting in the release of a phosphatidic acid (PA or 1,2-diacyl-sn-glycerol 3-phosphate). Phosphatidic acid is transported to the mitochondrial outer membrane. Once in, it gets transported into the mitochondrial inner membrane. The phosphatidic acid reacts with cytidine triphosphate through a phosphatidate cytidyltransferase resulting in the release of a CDP-diacylglycerol (CDP-DG). The resulting compound reacts with a glycerol 3-phosphate through a CDP-diacylglycerol-glycerol-3-phosphate 3-phosphatidyltransferase resulting in the release of cytidine monophosphate and phosphatidylglycerophosphate (PGP). PGP reacts with phosphatidylglycerophosphatase GEP4 resulting in the release of phosphatidylglycerol (PG). PG reacts with a CDP-DG through a cardiolipin synthase resulting in the release of CL and cytidine monophosphate. Cardiolipin remodelling begins with the removal of an acyl chain to form 1-monolysocardiolipin (1-MLCL) via the lipase Cld1p. This is followed by the enzyme Taz1p transferring an acyl chain from a phospholipid (e.g. phosphatidylcholine) to reform cardiolipin.

## Proteins
Glycerol-3-phosphate O-acyltransferase 2 (GPT2, P36148); Glycerol-3-phosphate O-acyltransferase 1 (SCT1, P32784); acyl-CoA:lyso-phospholipid acyltransferase (ALE1, Q08548); Probable 1-acyl-sn-glycerol-3-phosphate acyltransferase (SLC1, P33333); Lipase 4 (TGL4, P36165); Lysophosphatidic acid:oleoyl-CoA acyltransferase 1 (LOA1, Q06508); Lipase 5 (TGL5, Q12043); CDP-diacylglycerol--glycerol-3-phosphate 3-phosphatidyltransferase (PGS1, P25578); Phosphatidate cytidylyltransferase, mitochondrial (TAM41, P53230); Phosphatidylglycerophosphatase GEP4, mitochondrial (GEP4, P38812); Protein UPS1, mitochondrial (UPS1, Q05776); Mitochondrial distribution and morphology protein 34 (MDM34, P53083); Phosphatidate cytidylyltransferase (CDS1, P38221); Mitochondrial distribution and morphology protein 35 (MDM35, O60200); Maintenance of mitochondrial morphology protein 1 (MMM1, P41800); Mitochondrial distribution and morphology protein 10 (MDM10, P18409); Mitochondrial distribution and morphology protein 12 (MDM12, Q92328); Cardiolipin synthase (CMP-forming) (CRD1, Q07560); lipase Cldp1 (CENPK1137D_3078, N1P9W4); transacylase Taz1p (CENPK1137D_1833, N1NWI7)

## Metabolites
(2E)-Hexadecenoyl-CoA; 1-MLCL(0:0/16:0/16:0/16:0); 1-palmitoylglycerol 3-phosphate; 2-MLCL(16:0/16:0/16:0/0:0); CDP-DG(12:0/23:1(9Z)); CL(12:0/23:1(9Z)/12:0/23:1(9Z)); Coenzyme A; Cytidine monophosphate; Cytidine triphosphate; Glycerol 3-phosphate; Glycerone phosphate; Hydrogen Ion; NADP; NADPH; PA(12:0/23:1(9Z)); PG(12:0/23:1(9Z)); PGP(12:0/23:1(9Z)); Palmityl-CoA; Phosphate; Pyrophosphate; Water

## Reactions and transport
1. Hydrogen Ion + Glycerone phosphate + NADPH => NADP + Glycerol 3-phosphate
2. (2E)-Hexadecenoyl-CoA + Glycerol 3-phosphate => Coenzyme A + 1-palmitoylglycerol 3-phosphate; catalyst: Glycerol-3-phosphate O-acyltransferase (GPT2, SCT1)
3. Palmityl-CoA + 1-palmitoylglycerol 3-phosphate => Coenzyme A + PA(12:0/23:1(9Z)); catalyst: oleoyl-CoA: lysophosphatidate acyltransferase (LOA1, ALE1, TGL4, SLC1, TGL5)
4. Transport: PA(12:0/23:1(9Z)) [Endoplasmic Reticulum] => PA(12:0/23:1(9Z)) [Mitochondrial Outer Membrane]; transporter: ERMES COMPLEX (MMM1, MDM12, MDM10, MDM34)
5. Transport: PA(12:0/23:1(9Z)) [Mitochondrial Outer Membrane] => PA(12:0/23:1(9Z)) [Inner Membrane]; transporter: Ups1/Mdm35p heterodimer (UPS1, MDM35)
6. PA(12:0/23:1(9Z)) + Cytidine triphosphate + Hydrogen Ion => CDP-DG(12:0/23:1(9Z)) + Pyrophosphate; catalyst: Phosphatidate cytidylyltransferase (CDS1, TAM41); EC 2.7.7.41
7. CDP-DG(12:0/23:1(9Z)) + Glycerol 3-phosphate => Cytidine monophosphate + Hydrogen Ion + PGP(12:0/23:1(9Z)); catalyst: CDP-diacylglycerol--glycerol-3-phosphate 3-phosphatidyltransferase (PGS1); EC 2.7.8.5
8. Water + PGP(12:0/23:1(9Z)) => PG(12:0/23:1(9Z)) + Phosphate; catalyst: Phosphatidylglycerophosphatase GEP4, mitochondrial (GEP4); EC 3.1.3.27
9. CDP-DG(12:0/23:1(9Z)) + PG(12:0/23:1(9Z)) => Cytidine monophosphate + Hydrogen Ion + CL(12:0/23:1(9Z)/12:0/23:1(9Z)); catalyst: Cardiolipin synthase (CMP-forming) (CRD1); EC 2.7.8.41
10. CL(12:0/23:1(9Z)/12:0/23:1(9Z)) => CL(12:0/23:1(9Z)/12:0/23:1(9Z)) (the change is not specified)
11. CL(12:0/23:1(9Z)/12:0/23:1(9Z)) => 1-MLCL(0:0/16:0/16:0/16:0); catalyst: lipase Cldp1 (CENPK1137D_3078)
12. 1-MLCL(0:0/16:0/16:0/16:0) => 2-MLCL(16:0/16:0/16:0/0:0)
13. 2-MLCL(16:0/16:0/16:0/0:0) => 2-MLCL(16:0/16:0/16:0/0:0) (the change is not specified)
14. 2-MLCL(16:0/16:0/16:0/0:0) => CL(12:0/23:1(9Z)/12:0/23:1(9Z)); catalyst: transacylase Taz1p (CENPK1137D_1833)

Pathway: Cardiolipin Biosynthesis CL(12:0/23:1(9Z)/12:0/23:1(9Z)) (SMP0007205, PW008063)